outputA (diCenzo-GC/Tn-Core): Cysteine and methionine metabolism
Organism: an organism or community that the file does not name
8 reactions and 7 genes.
The model file names no subsystems; reactions are grouped by the subsystem or pathway that their identifiers have in BiGG, VMH, KEGG or MetaCyc, so a group may be only a fragment of its pathway.

reaction | equation | compartment | EC | gene rule | PMID
rxn00952_c0: O-Acetyl-L-homoserine acetate-lyase (adding methanethiol) | O-Acetyl-L-homoserine + H2S -> H+ + Acetate + Homocysteine | cytosol | 2.5.1.49, 4.2.99.10 | smc02217 | -
rxn00693_c0: 5-Methyltetrahydrofolate:L-homocysteine S-methyltransferase | Homocysteine + 5-Methyltetrahydrofolate <-> L-Methionine + Tetrahydrofolate | cytosol | 2.1.1.13 | smc03112 | -
rxn00126_c0: ATP:L-methione S-adenosyltransferase | ATP + H2O + L-Methionine -> PPi + Phosphate + S-Adenosyl-L-methionine | cytosol | 2.5.1.6 | smc01109 | -
rxn00141_c0: S-Adenosyl-L-homocysteine hydrolase | H2O + S-Adenosyl-homocysteine <-> Homocysteine + Adenosine | cytosol | 3.3.1.1 | smc02755 | -
rxn01304_c0: Succinyl-CoA:L-homoserine O-succinyltransferase | L-Homoserine + Succinyl-CoA -> CoA + O-Succinyl-L-homoserine | cytosol | 2.3.1.46 | smc03797 | -
rxn05957_c0: O-Succinyl-L-homoserine succinate-lyase (adding cysteine) | H2S + O-Succinyl-L-homoserine -> H+ + Homocysteine + Succinate | cytosol | 2.5.1.-, 2.5.1.48 | smc02217 | -
rxn00423_c0: serine O-acetyltransferase | Acetyl-CoA + L-Serine -> CoA + O-Acetyl-L-serine | cytosol | 2.3.1.30 | smc02113 | -
rxn00649_c0: O3-Acetyl-L-serine acetate-lyase (adding hydrogen sulfide) | H2S + O-Acetyl-L-serine -> H+ + Acetate + L-Cysteine | cytosol | 2.5.1.47, 2.5.1.65 | smc00421 | -